iDT1294 (zoey-rw/soil_microbe_GEMs): Transport, Outer Membrane Porin
Organism: an organism or community that the file does not name
164 reactions and 73 genes.

- H+ (h_e_u) <=> H+ (h_p_u) in the unknown. Proton transport via diffusion (extracellular to periplasm), no gene assigned.
- H2O (h2o_e_u) <=> H2O (h2o_p_u) in the unknown. H2O transport via diffusion (extracellular to periplasm), no gene assigned.
- O2 (o2_e_u) <=> O2 (o2_p_u) in the unknown. Oxygen transport via diffusion (extracellular to periplasm), no gene assigned.
- Magnesium (mg2_e_u) <=> Magnesium (mg2_p_u) in the unknown. Magnesium (Mg+2) transport via diffusion (extracellular to periplasm), encoded by RPE_RS21745 or RPE_RS22515 or RPE_RS01025.
- CO2 (co2_e_u) <=> CO2 (co2_p_u) in the unknown. CO2 transport via diffusion (extracellular to periplasm), no gene assigned.
- Fe3+ (fe3_e_u) <=> Fe3+ (fe3_p_u) in the unknown. Iron (III) transport via diffusion (extracellular to periplasm), encoded by RPE_RS09025 or RPE_RS11640 or RPE_RS18375.
- Fe2+ (fe2_e_u) <=> Fe2+ (fe2_p_u) in the unknown. Iron (II) transport via diffusion (extracellular to periplasm), encoded by RPE_RS09025 or RPE_RS11640 or RPE_RS18375.
- Nickel (ni2_e_u) <=> Nickel (ni2_p_u) in the unknown. Nickel transport via diffusion (extracellular to periplasm), encoded by RPE_RS09025 or RPE_RS11640 or RPE_RS09900.
- Manganese (mn2_e_u) <=> Manganese (mn2_p_u) in the unknown. Manganese (Mn+2) transport via diffusion (extracellular to periplasm), encoded by RPE_RS09025 or RPE_RS11640 or RPE_RS15145.
- Co2+ (cobalt2_e_u) <=> Co2+ (cobalt2_p_u) in the unknown. Cobalt (Co+2) transport via diffusion (extracellular to periplasm), encoded by RPE_RS09025 or RPE_RS11640 or RPE_RS21745.
- Zinc (zn2_e_u) <=> Zinc (zn2_p_u) in the unknown. Zinc (Zn+2) transport via diffusion (extracellular to periplasm), encoded by RPE_RS09025 or RPE_RS11640 or RPE_RS00945.
- Spermidine (spmd_e_u) <=> Spermidine (spmd_p_u) in the unknown. Spermidine transport via diffusion (extracellular to periplasm), encoded by RPE_RS09025 or RPE_RS11640.
- L-Leucine (leu__L_e_u) <=> L-Leucine (leu__L_p_u) in the unknown. L-leucine transport via diffusion (extracellular to periplasm), encoded by RPE_RS09025 or RPE_RS11640.
- L-Glutamine (gln__L_e_u) <=> L-Glutamine (gln__L_p_u) in the unknown. L-glutamine transport via diffusion (extracellular to periplasm), encoded by RPE_RS09025 or RPE_RS11640.
- Cyanate (cynt_e_u) <=> Cyanate (cynt_p_u) in the unknown. Cyanate transport via diffusion (extracellular to periplasm), encoded by RPE_RS09025 or RPE_RS11640.
- L-Arginine (arg__L_e_u) <=> L-Arginine (arg__L_p_u) in the unknown. L-arginine transport via diffusion (extracellular to periplasm), encoded by RPE_RS09025 or RPE_RS11640.
- Molybdate (mobd_e_u) <=> Molybdate (mobd_p_u) in the unknown. Molybdate transport via diffusion (extracellular to periplasm), encoded by RPE_RS09025 or RPE_RS11640.
- Ammonium (nh4_e_u) <=> Ammonium (nh4_p_u) in the unknown. Ammonia transport via diffusion (extracellular to periplasm), encoded by RPE_RS09025 or RPE_RS11640 or RPE_RS02015 or RPE_RS02020.
- Sulfate (so4_e_u) <=> Sulfate (so4_p_u) in the unknown. Sulfate transport via diffusion (extracellular to periplasm), encoded by RPE_RS09025 or RPE_RS11640 or RPE_RS08840 or RPE_RS08845.
- Nitrate (no3_e_u) <=> Nitrate (no3_p_u) in the unknown. Nitrate transport via diffusion (extracellular to periplasm), encoded by RPE_RS09025 or RPE_RS11640.
- Sodium (na1_e_u) <=> Sodium (na1_p_u) in the unknown. Sodium transport via diffusion (extracellular to periplasm), encoded by RPE_RS09025 or RPE_RS11640.
- Calcium (ca2_e_u) <=> Calcium (ca2_p_u) in the unknown. Calcium (Ca+2) transport via diffusion (extracellular to periplasm) (EC 3.6.3.8), encoded by RPE_RS09025 or RPE_RS11640.
- Potassium (k_e_u) <=> Potassium (k_p_u) in the unknown. Potassium transport via diffusion (extracellular to periplasm), encoded by RPE_RS09025 or RPE_RS11640 or RPE_RS09845 or RPE_RS10095.
- Phosphate (pi_e_u) <=> Phosphate (pi_p_u) in the unknown. Phosphate transport via diffusion (extracellular to periplasm), no gene assigned.
- Methanol (meoh_e_u) <=> Methanol (meoh_p_u) in the unknown. Methanol transport via diffusion (extracellular to periplasm), no gene assigned.
- Chloride (cl_e_u) <=> Chloride (cl_p_u) in the unknown. Chloride (Cl-1) transport via diffusion (extracellular to periplasm), no gene assigned.
- H2O + ATP + Cadmium => Phosphate + ADP + H+ + Cadmium in the unknown. Cadmium transport out via ABC system (EC 3.6.3.3, 3.6.3.46), encoded by RPE_RS19390.
- Potassium (k_e_u) + H+ (h_e_u) + Cadmium (cd2_c_u) => H+ (h_c_u) + Potassium (k_c_u) + Cadmium (cd2_e_u) in the unknown. Cadminum transport out via antiport, encoded by RPE_RS02560.
- Copper + H2O + ATP => Phosphate + ADP + H+ + Copper in the unknown. Copper export via ATPase (EC 3.6.3, 3.6.3.4), encoded by RPE_RS19390 or RPE_RS19705.
- Copper (cu2_e_u) <=> Copper (cu2_p_u) in the unknown. Copper (Cu+2) transport via diffusion (extracellular to periplasm), encoded by RPE_RS09025 or RPE_RS11640 or RPE_RS23285.
- Formate (for_c_u) => Formate (for_e_u) in the unknown. Formate transport via diffusion, encoded by RPE_RS02770.
- Formate (for_e_u) <=> Formate (for_p_u) in the unknown. Formate transport via diffusion (extracellular to periplasm), encoded by RPE_RS09025 or RPE_RS24465.
- D-Glucose (glc__D_e_u) <=> D-Glucose (glc__D_p_u) in the unknown. Glucose transport via diffusion (extracellular to periplasm), encoded by RPE_RS18365.
- Potassium (k_e_u) + H+ (h_e_u) => H+ (h_c_u) + Potassium (k_c_u) in the unknown. Potassium reversible transport  via proton symport, encoded by RPE_RS15380 or RPE_RS18960.
- H2O + Two disacharide linked murein units, pentapeptide crosslinked tetrapeptide (A2pm->D-ala) (middle of chain) => D-Alanine + Two disacharide linked murein units, tetrapeptide corsslinked tetrapeptide (A2pm->D-ala) (middle of chain) in the unknown. Murein D,D-carboxypeptidase (murein5px4p) (periplasm) (EC 3.4.16.4), encoded by RPE_RS08595.
- D-Alanine (ala__D_e_u) <=> D-Alanine (ala__D_p_u) in the unknown. D-Alanine transport via diffusion (extracellular to periplasm), encoded by RPE_RS02965 or RPE_RS05030 or RPE_RS05035.
- H2O + Two linked disacharide pentapeptide and tripeptide murein units (uncrosslinked, middle of chain) => D-Alanine + Two linked disacharide tetrapeptide and tripeptide murein units (uncrosslinked, middle of chain) in the unknown. Murein D,D-carboxypeptidase (murein5p3p) (periplasm) (EC 3.4.16.4), encoded by RPE_RS08595.
- H2O + ATP + L-Methionine => Phosphate + ADP + H+ + L-Methionine in the unknown. L-methionine transport via ABC system, encoded by RPE_RS15945 and RPE_RS15950 and RPE_RS15955.
- Quinate (quin_e_u) <=> Quinate (quin_p_u) in the unknown. QUINtex, encoded by RPE_RS18365.
- Quinate (quin_e_u) <=> Quinate (quin_p_u) in the unknown. Quinate transport via diffusion (extracellular to periplasm), encoded by RPE_RS09025 or RPE_RS24465.
- Agmatine (agm_e_u) <=> Agmatine (agm_p_u) in the unknown. Agmatine transport via diffusion (extracellular to periplasm), encoded by RPE_RS03305 or RPE_RS05920 or RPE_RS10090 or RPE_RS12950 or RPE_RS21860.
- AMP (amp_e_u) <=> AMP (amp_p_u) in the unknown. AMP transport via diffusion (extracellular to periplasm), encoded by RPE_RS03305 or RPE_RS05920 or RPE_RS10090 or RPE_RS12950 or RPE_RS21860.
- N-Acetyl-D-glucosamine(anhydrous)N-Acetylmuramic acid (anhgm_e_u) <=> N-Acetyl-D-glucosamine(anhydrous)N-Acetylmuramic acid (anhgm_p_u) in the unknown. GlcNAc-anhMurNAc transport via diffusion (extracellular to periplasm), encoded by RPE_RS03305 or RPE_RS05920 or RPE_RS10090 or RPE_RS12950 or RPE_RS21860.
- Arsenite (aso3_e_u) <=> Arsenite (aso3_p_u) in the unknown. Arsenite transport via diffusion (extracellular to periplasm), encoded by RPE_RS03305 or RPE_RS05920 or RPE_RS10090 or RPE_RS12950 or RPE_RS21860.
- L-Aspartate (asp__L_e_u) <=> L-Aspartate (asp__L_p_u) in the unknown. L-aspartate transport via diffusion (extracellular to periplasm), encoded by RPE_RS03305 or RPE_RS05920 or RPE_RS10090 or RPE_RS12950 or RPE_RS21860.
- Citrate (cit_e_u) <=> Citrate (cit_p_u) in the unknown. Citrate transport via diffusion (extracellular to periplasm), encoded by RPE_RS03305 or RPE_RS05920 or RPE_RS10090 or RPE_RS12950 or RPE_RS21860.
- CMP (cmp_e_u) <=> CMP (cmp_p_u) in the unknown. CMP transport via diffusion (extracellular to periplasm), encoded by RPE_RS03305 or RPE_RS05920 or RPE_RS10090 or RPE_RS12950 or RPE_RS21860.
- Coniferol (confrl_e_u) <=> Coniferol (confrl_p_u) in the unknown. Conyferyl alcohol transport via diffusion  extracellular to periplasm, no gene assigned.
- DAMP (damp_e_u) <=> DAMP (damp_p_u) in the unknown. DAMP transport via diffusion (extracellular to periplasm), encoded by RPE_RS03305 or RPE_RS05920 or RPE_RS10090 or RPE_RS12950 or RPE_RS21860.
- DCMP (dcmp_e_u) <=> DCMP (dcmp_p_u) in the unknown. DCMP transport via diffusion (extracellular to periplasm), encoded by RPE_RS03305 or RPE_RS05920 or RPE_RS10090 or RPE_RS12950 or RPE_RS21860.
- DGMP (dgmp_e_u) <=> DGMP (dgmp_p_u) in the unknown. DGMP transport via diffusion (extracellular to periplasm), encoded by RPE_RS03305 or RPE_RS05920 or RPE_RS10090 or RPE_RS12950 or RPE_RS21860.
- Deoxyguanosine (dgsn_e_u) <=> Deoxyguanosine (dgsn_p_u) in the unknown. Deoxyguanosine transport via diffusion (extracellular to periplasm), encoded by RPE_RS03305 or RPE_RS05920 or RPE_RS10090 or RPE_RS12950 or RPE_RS21860.
- DTMP (dtmp_e_u) <=> DTMP (dtmp_p_u) in the unknown. DTMP transport via diffusion (extracellular to periplasm), encoded by RPE_RS03305 or RPE_RS05920 or RPE_RS10090 or RPE_RS12950 or RPE_RS21860.
- Sn-Glycero-3-phosphocholine (g3pc_e_u) <=> Sn-Glycero-3-phosphocholine (g3pc_p_u) in the unknown. Glycero-3-phosphocholine transport via diffusion (extracellular to periplasm), encoded by RPE_RS03055 or RPE_RS05420 or RPE_RS11320 or RPE_RS16160 or RPE_RS19100.
- Sn-Glycero-3-phospho-1-inositol (g3pi_e_u) <=> Sn-Glycero-3-phospho-1-inositol (g3pi_p_u) in the unknown. Glycero-3-phospho-1-inositol transport via diffusion (extracellular to periplasm), encoded by RPE_RS03055 or RPE_RS05420 or RPE_RS11320 or RPE_RS16160 or RPE_RS19100.
- Glycerophosphoserine (g3ps_e_u) <=> Glycerophosphoserine (g3ps_p_u) in the unknown. Glycerophosphserine transport via diffusion (extracellular to periplasm), encoded by RPE_RS03055 or RPE_RS05420 or RPE_RS11320 or RPE_RS16160 or RPE_RS19100.
- Glycerol 2-phosphate (glyc2p_e_u) <=> Glycerol 2-phosphate (glyc2p_p_u) in the unknown. Glycerol-2-phosphate transport via diffusion (extracellular to periplasm), encoded by RPE_RS03055 or RPE_RS05420 or RPE_RS11320 or RPE_RS16160 or RPE_RS19100.
- Glycine (gly_e_u) <=> Glycine (gly_p_u) in the unknown. Glycine transport via diffusion (extracellular to periplasm), no gene assigned.
- GMP (gmp_e_u) <=> GMP (gmp_p_u) in the unknown. GMP transport via diffusion (extracellular to periplasm), encoded by RPE_RS17000 or RPE_RS17715.
- L-Histidine (his__L_e_u) <=> L-Histidine (his__L_p_u) in the unknown. L-histidine transport via diffusion (extracellular to periplasm), encoded by RPE_RS03055 or RPE_RS05420 or RPE_RS11320 or RPE_RS16160 or RPE_RS19100.
- 4-Hydroxyphenylacetate (4hphac_e_u) <=> 4-Hydroxyphenylacetate (4hphac_p_u) in the unknown. 4-hydroxyphenylacetate transport via diffusion (extracellular to periplasm), encoded by RPE_RS01100 or RPE_RS08450.
- IMP (imp_e_u) <=> IMP (imp_p_u) in the unknown. IMP transport via diffusion (extracellular to periplasm), encoded by RPE_RS03055 or RPE_RS05420 or RPE_RS11320 or RPE_RS16160 or RPE_RS19100.
- H2O + Three disacharide linked murein units (pentapeptide crosslinked tetrapeptide (A2pm->D-ala) tetrapeptide corsslinked tetrapeptide (A2pm->D-ala)) (middle of chain) => D-Alanine + Three disacharide linked murein units (tetrapeptide crosslinked tetrapeptide (A2pm->D-ala) & tetrapeptide corsslinked tetrapeptide (A2pm->D-ala)) (middle of chain) in the unknown. Murein D,D-carboxypeptidase (murein5px4px4p) (periplasm) (EC 3.4.16.4), encoded by RPE_RS08595 or RPE_RS17075.
- H2O + Two linked disacharide pentapeptide murein units (uncrosslinked, middle of chain) => D-Alanine + Two linked disacharide pentapeptide and tetrapeptide murein units (uncrosslinked, middle of chain) in the unknown. Murein D,D-carboxypeptidase (murein5p5p) (periplasm) (EC 3.4.16.4), encoded by RPE_RS08595 or RPE_RS17075.
- H2O + Two linked disacharide pentapeptide and tetrapeptide murein units (uncrosslinked, middle of chain) => D-Alanine + Two linked disacharide tetrapeptide murein units (uncrosslinked, middle of chain) in the unknown. Murein D,D-carboxypeptidase (murein5p4p) (periplasm) (EC 3.4.16.4), encoded by RPE_RS08595.
- L-Methionine (met__L_e_u) <=> L-Methionine (met__L_p_u) in the unknown. L-methionine transport via diffusion (extracellular to periplasm), encoded by RPE_RS03055 or RPE_RS05420 or RPE_RS11320 or RPE_RS16160 or RPE_RS19100.
- Succinate (succ_e_u) <=> Succinate (succ_p_u) in the unknown. Succinate transport via diffusion (extracellular to periplasm), encoded by RPE_RS03055 or RPE_RS05420 or RPE_RS11320 or RPE_RS16160 or RPE_RS19100.
- D-tartrate (tartr__D_e_u) <=> D-tartrate (tartr__D_p_u) in the unknown. D-tartrate transport via diffusion (extracellular to periplasm), encoded by RPE_RS03055 or RPE_RS05420 or RPE_RS11320 or RPE_RS16160 or RPE_RS19100.
- UMP (ump_e_u) <=> UMP (ump_p_u) in the unknown. UMP transport via diffusion (extracellular to periplasm), encoded by RPE_RS03055 or RPE_RS05420 or RPE_RS11320 or RPE_RS16160 or RPE_RS19100.
- Xanthosine 5'-phosphate (xmp_e_u) <=> Xanthosine 5'-phosphate (xmp_p_u) in the unknown. XMP transport via diffusion (extracellular to periplasm), encoded by RPE_RS03055 or RPE_RS05420 or RPE_RS11320 or RPE_RS16160 or RPE_RS19100.
- (S)-Propane-1,2-diol (12ppd__S_e_u) <=> (S)-Propane-1,2-diol (12ppd__S_p_u) in the unknown. (S)-Propane-1,2-diol transport via diffusion (extracellular to periplasm), no gene assigned.
- 4-Aminobutanoate (4abut_e_u) <=> 4-Aminobutanoate (4abut_p_u) in the unknown. 4-aminobutyrate transport via diffusion (extracellular to periplasm), no gene assigned.
- Trans 4 Hydroxy L proline (4hpro_LT_e_u) <=> Trans 4 Hydroxy L proline (4hpro_LT_p_u) in the unknown. Trans 4 hydroxy L proline transport extracellular, encoded by RPE_RS02965 or RPE_RS05030 or RPE_RS05035.
- 5-Dehydro-D-gluconate (5dglcn_e_u) <=> 5-Dehydro-D-gluconate (5dglcn_p_u) in the unknown. 5-Dehydro-D-gluconate transport via diffusion (extracellular to periplasm), encoded by RPE_RS09025 or RPE_RS24465.
- 5-Oxoproline (5oxpro_e_u) <=> 5-Oxoproline (5oxpro_p_u) in the unknown. L oxoproline transport via diffusion extracellular, encoded by RPE_RS03690 or RPE_RS02690 or RPE_RS04295 or RPE_RS04455.
- Acetate (ac_e_u) <=> Acetate (ac_p_u) in the unknown. Acetate transport via diffusion (extracellular to periplasm), encoded by RPE_RS09025 or RPE_RS24465.
- Acetoacetate (acac_e_u) <=> Acetoacetate (acac_p_u) in the unknown. Acetoacetate transport via diffusion (extracellular to periplasm), encoded by RPE_RS09025 or RPE_RS24465.
- N-Acetyl-L-glutamate (acglu_e_u) <=> N-Acetyl-L-glutamate (acglu_p_u) in the unknown. Transport of N-Acetyl-L-Glutamate via diffusion (extracellular to periplasm), encoded by RPE_RS09025 or RPE_RS24465.
- N-Acetyl-D-mannosamine (acmana_e_u) <=> N-Acetyl-D-mannosamine (acmana_p_u) in the unknown. N-acetyl-D-mannosamine transport via diffusion (extracellular to periplasm), encoded by RPE_RS09025 or RPE_RS24465.
- 2-Oxoglutarate (akg_e_u) <=> 2-Oxoglutarate (akg_p_u) in the unknown. Alpha-ketoglutarate transport via diffusion (extracellular to periplasm), encoded by RPE_RS09025 or RPE_RS24465.
- L-Alanine (ala__L_e_u) <=> L-Alanine (ala__L_p_u) in the unknown. L-alanine transport via diffusion (extracellular to periplasm), encoded by RPE_RS02965 or RPE_RS05030 or RPE_RS05035.
- L-Arabinose (arab__L_e_u) <=> L-Arabinose (arab__L_p_u) in the unknown. L-arabinose transport via diffusion (extracellular to periplasm), encoded by RPE_RS02195 or RPE_RS02200 or RPE_RS02210 or RPE_RS02730 or RPE_RS06955.
- L-Asparagine (asn__L_e_u) <=> L-Asparagine (asn__L_p_u) in the unknown. L-asparagine transport via diffusion (extracellular to periplasm), encoded by RPE_RS02965 or RPE_RS05030 or RPE_RS05035.
- Butyrate (n-C4:0) (but_e_u) <=> Butyrate (n-C4:0) (but_p_u) in the unknown. Butyrate transport via diffusion (extracellular to periplasm), encoded by RPE_RS09025 or RPE_RS24465.
- Citramalate (citm_e_u) <=> Citramalate (citm_p_u) in the unknown. Citramalate transport via diffusion (extracellular to periplasm), encoded by RPE_RS09025 or RPE_RS24465.
- Dihydroxyacetone (dha_e_u) <=> Dihydroxyacetone (dha_p_u) in the unknown. Dihydroxyacetone transport via diffusion (extracellular to periplasm), encoded by RPE_RS09025 or RPE_RS24465.
- Ethanolamine (etha_e_u) <=> Ethanolamine (etha_p_u) in the unknown. Ethanolamine transport via diffusion (extracellular), encoded by RPE_RS09025 or RPE_RS24465.
- D-Fructose 6-phosphate (f6p_e_u) <=> D-Fructose 6-phosphate (f6p_p_u) in the unknown. Fructose 6-phosphate transport via diffusion (extracellular to periplasm), encoded by RPE_RS02195 or RPE_RS02200 or RPE_RS02210 or RPE_RS02730 or RPE_RS06955.
- D-Fructose (fru_e_u) <=> D-Fructose (fru_p_u) in the unknown. D-fructose transport via diffusion (extracellular to periplasm), encoded by RPE_RS02195 or RPE_RS02200 or RPE_RS02210 or RPE_RS02730 or RPE_RS06955.
- Fumarate (fum_e_u) <=> Fumarate (fum_p_u) in the unknown. Fumarate transport via diffusion (extracellular to periplasm), encoded by RPE_RS00480 or RPE_RS00485 or RPE_RS00490 or RPE_RS09945 or RPE_RS09945 or RPE_RS09950.
- D-Glucose 1-phosphate (g1p_e_u) <=> D-Glucose 1-phosphate (g1p_p_u) in the unknown. D-glucose 1-phosphate transport via diffusion, encoded by RPE_RS02195 or RPE_RS02200 or RPE_RS02210 or RPE_RS02730 or RPE_RS06955.
- D-Glucose 6-phosphate (g6p_e_u) <=> D-Glucose 6-phosphate (g6p_p_u) in the unknown. Glucose 6-phosphate transport via diffusion (extracellular to periplasm), encoded by RPE_RS02195 or RPE_RS02200 or RPE_RS02210 or RPE_RS02730 or RPE_RS06955.
- D-Galactose (gal_e_u) <=> D-Galactose (gal_p_u) in the unknown. D-galactose transport via diffusion (extracellular to periplasm), encoded by RPE_RS02195 or RPE_RS02200 or RPE_RS02210 or RPE_RS02730 or RPE_RS06955.
- Gamma-hydroxybutyrate (ghb_e_u) <=> Gamma-hydroxybutyrate (ghb_p_u) in the unknown. Gamma-hydroxybutyrate via diffusion (extracellular to periplasm), encoded by RPE_RS09025 or RPE_RS24465.
- D-Gluconate (glcn_e_u) <=> D-Gluconate (glcn_p_u) in the unknown. D-gluconate transport via diffusion (extracellular to periplasm), encoded by RPE_RS09025 or RPE_RS24465.
- L-Glutamate (glu__L_e_u) <=> L-Glutamate (glu__L_p_u) in the unknown. L-glutamate transport via diffusion (extracellular to periplasm), encoded by RPE_RS03690 or RPE_RS02690 or RPE_RS04295 or RPE_RS04455.
- Glycerol 3-phosphate (glyc3p_e_u) <=> Glycerol 3-phosphate (glyc3p_p_u) in the unknown. Glycerol-3-phosphate transport via diffusion (extracellular to periplasm), encoded by RPE_RS21300.
- Glycerol (glyc_e_u) <=> Glycerol (glyc_p_u) in the unknown. Glycerol transport via diffusion (extracellular to periplasm), encoded by RPE_RS05635 or RPE_RS21280.
- Glycolate (glyclt_e_u) <=> Glycolate (glyclt_p_u) in the unknown. Glycolate transport via diffusion (extracellular to periplasm), encoded by RPE_RS09025 or RPE_RS24465.
- Glycogen C6H10O5 (glycogen_e_u) <=> Glycogen C6H10O5 (glycogen_p_u) in the unknown. Glycogen transport via diffusion (extracellular to periplasm), encoded by RPE_RS02195 or RPE_RS02200 or RPE_RS02210 or RPE_RS02730 or RPE_RS06955.
- Hydroxypyruvate (hpyr_e_u) <=> Hydroxypyruvate (hpyr_p_u) in the unknown. Hydroxypyruvate transport via diffusion (extracellular to periplasm), encoded by RPE_RS09025 or RPE_RS24465.
- Hexanoate (n-C6:0) (hxa_e_u) <=> Hexanoate (n-C6:0) (hxa_p_u) in the unknown. Hexanoate transport via diffusion (extracellular to periplasm), encoded by RPE_RS09025 or RPE_RS24465.
- L-Isoleucine (ile__L_e_u) <=> L-Isoleucine (ile__L_p_u) in the unknown. L-isoleucine transport via diffusion (extracellular to periplasm), encoded by RPE_RS02965 or RPE_RS05030 or RPE_RS05035.
- Myo-Inositol (inost_e_u) <=> Myo-Inositol (inost_p_u) in the unknown. Inositol transport via diffusion (extracellular to periplasm), encoded by RPE_RS09025 or RPE_RS24465.
- L-Lactate (lac__L_e_u) <=> L-Lactate (lac__L_p_u) in the unknown. L-lactate transport via diffusion (extracellular to periplasm), encoded by RPE_RS09025 or RPE_RS24465.
- L-Lysine (lys__L_e_u) <=> L-Lysine (lys__L_p_u) in the unknown. L-lysine transport via diffusion (extracellular to periplasm), encoded by RPE_RS02965 or RPE_RS05030 or RPE_RS05035.
- D-Malate (mal__D_e_u) <=> D-Malate (mal__D_p_u) in the unknown. D-Malate transport via diffusion (extracellular to periplasm), encoded by RPE_RS09025 or RPE_RS24465.
- L-Malate (mal__L_e_u) <=> L-Malate (mal__L_p_u) in the unknown. Malate transport via diffusion (extracellular to periplasm), encoded by RPE_RS09025 or RPE_RS24465.
- Oxalate (oxa_e_u) <=> Oxalate (oxa_p_u) in the unknown. Oxalate:Formate antiporter (extracellular to periplasm), encoded by RPE_RS07765 or RPE_4644.
- L-Proline (pro__L_e_u) <=> L-Proline (pro__L_p_u) in the unknown. L-proline transport via diffusion (extracellular to periplasm), encoded by RPE_RS02965 or RPE_RS05030 or RPE_RS05035.
- Pyruvate (pyr_e_u) <=> Pyruvate (pyr_p_u) in the unknown. Pyruvate transport via diffusion (extracellular to periplasm), encoded by RPE_RS09025 or RPE_RS24465.
- D-Ribose (rib__D_e_u) <=> D-Ribose (rib__D_p_u) in the unknown. Ribose transport via diffusion (extracellular to periplasm), encoded by RPE_RS02195 or RPE_RS02200 or RPE_RS02210 or RPE_RS02730 or RPE_RS06955.
- Sucrose (sucr_e_u) <=> Sucrose (sucr_p_u) in the unknown. Sucrose transport transport via diffusion (extracellular to periplasm), encoded by RPE_RS02195 or RPE_RS02200 or RPE_RS02210 or RPE_RS02730 or RPE_RS06955.
- L-tartrate (tartr__L_e_u) <=> L-tartrate (tartr__L_p_u) in the unknown. Tartrate transport via diffusion (extracellular to periplasm), encoded by RPE_RS09025 or RPE_RS24465.
- Trehalose (tre_e_u) <=> Trehalose (tre_p_u) in the unknown. Trehalose transport via diffusion (extracellular to periplasm), encoded by RPE_RS02195 or RPE_RS02200 or RPE_RS02210 or RPE_RS02730 or RPE_RS06955.
- L-Valine (val__L_e_u) <=> L-Valine (val__L_p_u) in the unknown. L-valine transport via diffusion (extracellular to periplasm), encoded by RPE_RS02965 or RPE_RS05030 or RPE_RS05035.
- D-Xylose (xyl__D_e_u) <=> D-Xylose (xyl__D_p_u) in the unknown. D-xylose transport via diffusion (extracellular to periplasm), encoded by RPE_RS02195 or RPE_RS02200 or RPE_RS02210 or RPE_RS02730 or RPE_RS06955.
- D-Mannose (man_e_u) <=> D-Mannose (man_p_u) in the unknown. D-mannose transport via diffusion (extracellular to periplasm), encoded by RPE_RS02195 or RPE_RS02200 or RPE_RS02210 or RPE_RS02730 or RPE_RS06955.
- Galactitol (galt_e_u) <=> Galactitol (galt_p_u) in the unknown. Galactitol transport via diffusion (extracellular to periplasm), encoded by RPE_RS02195 or RPE_RS02200 or RPE_RS02210 or RPE_RS02730 or RPE_RS06955.
- D-Sorbitol (sbt__D_e_u) <=> D-Sorbitol (sbt__D_p_u) in the unknown. D-sorbitol transport via diffusion (extracellular to periplasm), encoded by RPE_RS02195 or RPE_RS02200 or RPE_RS02210 or RPE_RS02730 or RPE_RS06955.
- Galactitol (fuc__L_e_u) <=> Galactitol (fuc__L_p_u) in the unknown. L-fucose transport via diffusion (extracellular to periplasm), encoded by RPE_RS02195 or RPE_RS02200 or RPE_RS02210 or RPE_RS02730 or RPE_RS06955.
- D-Glucuronate (glcur_e_u) <=> D-Glucuronate (glcur_p_u) in the unknown. D-glucuronat transport via diffusion (extracellular to periplasm), encoded by RPE_RS09025 or RPE_RS24465.
- D-Mannitol (mnl_e_u) <=> D-Mannitol (mnl_p_u) in the unknown. Mannitol transport via diffusion (extracellular to periplasm), encoded by RPE_RS09025 or RPE_RS24465.
- D-Galactonate (galctn__D_e_u) <=> D-Galactonate (galctn__D_p_u) in the unknown. D-galactonate transport via diffusion (extracellular to periplasm), encoded by RPE_RS09025 or RPE_RS24465.
- L-Rhamnose (rmn_e_u) <=> L-Rhamnose (rmn_p_u) in the unknown. L-rhamnose transport via diffusion (extracellular to periplasm), encoded by RPE_RS02195 or RPE_RS02200 or RPE_RS02210 or RPE_RS02730 or RPE_RS06955.
- Melibiose (melib_e_u) <=> Melibiose (melib_p_u) in the unknown. Melibiose transport via diffusion (extracellular to periplasm), encoded by RPE_RS02195 or RPE_RS02200 or RPE_RS02210 or RPE_RS02730 or RPE_RS06955.
- D-Glucosaminic Acid <=> D-Glucosamine in the unknown. D-glucosamine transport via diffusion (extracellular to periplasm), encoded by RPE_RS02195 or RPE_RS02200 or RPE_RS02210 or RPE_RS02730 or RPE_RS06955.
- Lactose (lcts_e_u) <=> Lactose (lcts_p_u) in the unknown. Lactose transport via diffusion (extracellular to periplasm), encoded by RPE_RS02195 or RPE_RS02200 or RPE_RS02210 or RPE_RS02730 or RPE_RS06955.
- D-Galactarate (galct__D_e_u) <=> D-Galactarate (galct__D_p_u) in the unknown. D-galactarte transport via diffusion (extracellular to periplasm), encoded by RPE_RS02195 or RPE_RS02200 or RPE_RS02210 or RPE_RS02730 or RPE_RS06955.
- L-Lyxose (lyx__L_e_u) <=> L-Lyxose (lyx__L_p_u) in the unknown. L-Lyxose transport via diffusion (extracellular to periplasm), encoded by RPE_RS02195 or RPE_RS02200 or RPE_RS02210 or RPE_RS02730 or RPE_RS06955.
- D-Galacturonate (galur_e_u) <=> D-Galacturonate (galur_p_u) in the unknown. D-Galacturonate transport via diffusion (extracellular to periplasm), encoded by RPE_RS09025 or RPE_RS24465.
- Urea (urea_e_u) <=> Urea (urea_p_u) in the unknown. Urea transport via diffusion (extracellular to periplasm), encoded by RPE_RS02740 or RPE_RS02960 or RPE_RS04270 or RPE_RS05025 or RPE_RS07000.
- N-Acetyl-D-glucosamine (acgam_e_u) <=> N-Acetyl-D-glucosamine (acgam_p_u) in the unknown. N-Acetyl-D-glucosamine transport via diffusion (extracellular to periplasm), encoded by RPE_RS09025 or RPE_RS24465.
- Xanthine (xan_e_u) <=> Xanthine (xan_p_u) in the unknown. Xanthine transport via diffusion (extracellular to periplasm), encoded by RPE_RS09025 or RPE_RS24465.
- Xanthosine (xtsn_e_u) <=> Xanthosine (xtsn_p_u) in the unknown. Xanthosine transport via diffusion (extracellular to periplasm), encoded by RPE_RS11480.
- Allantoin (alltn_e_u) <=> Allantoin (alltn_p_u) in the unknown. Allantoin transport via diffusion (extracellular to periplasm), encoded by RPE_RS09025 or RPE_RS24465.
- D Arabinose (arab__D_e_u) <=> D Arabinose (arab__D_p_u) in the unknown. D-arabinose transport via diffusion (extracellular to periplasm), encoded by RPE_RS02195 or RPE_RS02200 or RPE_RS02210 or RPE_RS02730 or RPE_RS06955.
- D-Arabitol (abt__D_e_u) <=> D-Arabitol (abt__D_p_u) in the unknown. D-Arabitol transport via diffusion (extracellular to periplasm), encoded by RPE_RS09025 or RPE_RS24465.
- L Arabinitol (abt_e_u) <=> L Arabinitol (abt_p_u) in the unknown. L-Arabitol transport via diffusion (extracellular to periplasm), encoded by RPE_RS09025 or RPE_RS24465.
- Deoxyribose (drib_e_u) <=> Deoxyribose (drib_p_u) in the unknown. Deoxyribose transport via diffusion extracellular to periplasm, encoded by RPE_RS09025 or RPE_RS24465.
- Arbutin (arbt_e_u) => Arbutin (arbt_p_u) in the unknown. Arbutin transport via diffusion (extracellular to periplasm), encoded by RPE_RS02170 or RPE_RS04145.
- Salicin (salcn_e_u) => Salicin (salcn_p_u) in the unknown. Salicin transport via diffusion extracellular to periplasm, no gene assigned.
- Palatinose (pala_e_u) => Palatinose (pala_p_u) in the unknown. Palatinose transport via diffusion extracellular to periplasm, encoded by RPE_RS09025 or RPE_RS24465.
- Raffinose (raffin_e_u) => Raffinose (raffin_p_u) in the unknown. Raffinose transport via diffusion extracellular to periplasm, encoded by RPE_RS02195 or RPE_RS02200 or RPE_RS02210 or RPE_RS02730 or RPE_RS06955.
- L Sorbose C6H12O6 (srb__L_e_u) => L Sorbose C6H12O6 (srb__L_p_u) in the unknown. L-Sorbose transport via diffusion extracellular to periplasm, encoded by RPE_RS02195 or RPE_RS02200 or RPE_RS02210 or RPE_RS02730 or RPE_RS06955.
- Stachyose (stys_e_u) => Stachyose (stys_p_u) in the unknown. Stachyose transport via diffusion extracellular to periplasm, encoded by RPE_RS02195 or RPE_RS02200 or RPE_RS02210 or RPE_RS02730 or RPE_RS06955.
- D-Tagatose (tag__D_e_u) => D-Tagatose (tag__D_p_u) in the unknown. D Tagatose transport via diffusion extracellular to periplasm, encoded by RPE_RS02170 or RPE_RS04145.
- Xylitol (xylt_e_u) => Xylitol (xylt_p_u) in the unknown. Xylitol transport via diffusion extracellular to periplasm, encoded by RPE_RS02195 or RPE_RS02200 or RPE_RS02210 or RPE_RS02730 or RPE_RS06955.
- 5-Aminopentanoate (5aptn_e_u) => 5-Aminopentanoate (5aptn_p_u) in the unknown. D amino valeric acid transport via diffusion extracellular to periplasm, encoded by RPE_RS09025 or RPE_RS24465.
- (R)-3-Hydroxybutanoate (bhb_e_u) => (R)-3-Hydroxybutanoate (bhb_p_u) in the unknown. (R)-3-Hydroxybutanoate transport via diffusion extracellular to periplasm, encoded by RPE_RS09025 or RPE_RS24465.
- Malonate (malon_e_u) => Malonate (malon_p_u) in the unknown. Malonate transport via diffusion extracellular to periplasm, encoded by RPE_RS09025 or RPE_RS24465.
- R R 2 3 Butanediol C4H10O2l <=> R R 2 3 Butanediol in the unknown. Butanediol transporter external, encoded by RPE_RS09025 or RPE_RS24465.
- R Acetoin (actn__R_e_u) <=> R Acetoin (actn__R_p_u) in the unknown. Butanediol transporter external, encoded by RPE_RS09025 or RPE_RS24465.
- Benzoate (bz_e_u) <=> Benzoate (bz_p_u) in the unknown. Benzoate transport via diffusion (extracellular to periplasm), no gene assigned.
- 4-Hydroxybenzoate (4hbz_e_u) <=> 4-Hydroxybenzoate (4hbz_p_u) in the unknown. 4-Hydroxybenzoate transport (extracellular), no gene assigned.
- benzoylformate (bzf_e_u) <=> benzoylformate (bzf_p_u) in the unknown. benzoylformate transport (extracellular), no gene assigned.
- 3,4-Dihydroxy-trans-cinnamate (34dhcinm_e_u) <=> 3,4-Dihydroxy-trans-cinnamate (34dhcinm_p_u) in the unknown. DHCINM transport via diffusion extracellular to periplasm, no gene assigned.
- Ferulate (fer_e_u) <=> Ferulate (fer_p_u) in the unknown. Ferulate transport via diffusion extracellular to periplasm, no gene assigned.
- Vanillin (vanln_e_u) <=> Vanillin (vanln_p_u) in the unknown. Vanillin transport via diffusion extracellular to periplasm, no gene assigned.
- 3-Hydroxybenzoate (3hbz_e_u) <=> 3-Hydroxybenzoate (3hbz_p_u) in the unknown. 3-Hydroxybenzoate transport via diffusion extracellular to periplasm, no gene assigned.
- 4-Hydroxybenzoylformate (4hbzf_e_u) <=> 4-Hydroxybenzoylformate (4hbzf_p_u) in the unknown. 4-Hydroxybenzoylformate exchange, no gene assigned.
- Trans 4 Hydroxycinnamate (T4hcinnm_e_u) <=> Trans 4 Hydroxycinnamate (T4hcinnm_p_u) in the unknown. T4HCINNM transport via diffusion extracellular to periplasm, no gene assigned.
- Mandelate (mand_e_u) <=> Mandelate (mand_p_u) in the unknown. Mandelate transport via diffusion extracellular to periplasm, no gene assigned.
- P coumaroyl CoA C30H38N7O18P3S1 (coucoa_e_u) <=> P coumaroyl CoA C30H38N7O18P3S1 (coucoa_p_u) in the unknown. P coumaroyl CoA transport via diffusion extracellular to periplasm, no gene assigned.